Drain reactions (Amino acids) in Aspergillus oryzae
Subsystem of all_models_refined (auz107/DS_Lab), a genome-scale metabolic model of Aspergillus oryzae. It holds 20 reactions.

Boundary reactions, no compartment, both ways: L-alanine_C3H7NO2; L-arginine_C6H14N4O2; L-asparagine_C4H8N2O3; L-aspartate_C4H7NO4; L-cysteine_C3H7NO2S; L-glutamate_C5H9NO4; L-glutamine_C5H10N2O3; glycine_C2H5NO2; L-histidine_C6H9N3O2; L-isoleucine_C6H13NO2; L-leucine_C6H13NO2; L-lysine_C6H14N2O2; L-methionine_C5H11NO2S; L-phenylalanine_C9H11NO2; L-proline_C5H9NO2; L-serine_C3H7NO3; L-threonine_C4H9NO3; L-tryptophan_C11H12N2O2; L-tyrosine_C9H11NO3; L-valine_C5H11NO2.